One subsystem of blankName (saracardoso/Metabolic_Models), a genome-scale metabolic model of Homo sapiens: 10 reactions and 13 genes.

1. MAR00806, EC 2.4.1.79
   globotriaosylceramide + UDP-N-acetyl-D-galactosamine -> globoside + H+ + UDP  (lysosome)
   Genes: B3GALNT1 Closed in the default model.

2. MAR00801, EC 2.4.1.228
   LacCer pool + UDP-galactose -> globotriaosylceramide + H+ + UDP  (cytosol)
   Genes: A4GALT Closed in the default model.

3. MAR00803, EC 3.2.1.22
   globotriaosylceramide + H2O -> galactose + LacCer pool  (cytosol)
   Genes: GLA Closed in the default model.

4. MAR00805, EC 2.4.1.79
   globotriaosylceramide + UDP-N-acetyl-D-galactosamine -> globoside + H+ + UDP  (cytosol)
   Genes: B3GALNT1 Closed in the default model.

5. MAR00807, EC 3.2.1.52
   globoside + H2O -> globotriaosylceramide + N-acetylgalactosamine  (cytosol)
   Genes: HEXB or HEXD or HEXA

6. MAR00809, EC 2.4.1.-
   globoside + UDP-galactose -> galactosylgloboside + H+ + UDP  (cytosol)
   Genes: B3GALT5

7. MAR00812, EC 2.4.99.4
   CMP-N-acetylneuraminate + galactosylgloboside -> CMP + monosialylgalactosylgloboside  (cytosol)
   Genes: ST3GAL1 or ST3GAL4 or ST3GAL2

8. MAR00814, EC 2.4.99.8
   monosialylgalactosylgloboside + UDP-N-acetyl-D-galactosamine -> H+ + UDP + V3(NeuAc)2-Gb5Cer  (cytosol)
   Genes: ST8SIA1

9. MAR00810, EC 2.4.1.88
   globoside + UDP-N-acetyl-D-galactosamine -> H+ + IV3GalNAca-Gb4Cer + UDP  (cytosol)
   Genes: GBGT1 Closed in the default model.

10. MAR00811, EC 3.2.1.49
   H2O + IV3GalNAca-Gb4Cer -> globoside + N-acetylgalactosamine  (cytosol)
   Genes: NAGA Closed in the default model.

Subsystem: Glycosphingolipid biosynthesis-globo series